Phenylalanine, tyrosine and tryptophan biosynthesis - Arthrobacter sp. NyZ413
KEGG pathway artn00400
Organism: Arthrobacter sp. NyZ413 (Prokaryotes > Bacteria > Actinomycetota > Arthrobacter)
Derived from the reference map by orthology, which does not show that the pathway is active here.
Class: Metabolism > Amino acid metabolism

Shikimate pathway, phosphoenolpyruvate + erythrose-4P => chorismate (module M00022, complete in this genome):
1) Phosphoenolpyruvate + D-Erythrose 4-phosphate => 2-Dehydro-3-deoxy-D-arabino-heptonate 7-phosphate. Phosphoenolpyruvate + D-Erythrose 4-phosphate + H2O <=> 2-Dehydro-3-deoxy-D-arabino-heptonate 7-phosphate + Orthophosphate (R01826, EC 2.5.1.54). Catalysed by 3-deoxy-7-phosphoheptulonate synthase: ABCW42_07935, ABCW42_17000.
2) 2-Dehydro-3-deoxy-D-arabino-heptonate 7-phosphate => 3-Dehydroquinate. 2-Dehydro-3-deoxy-D-arabino-heptonate 7-phosphate <=> 3-Dehydroquinate + Orthophosphate (R03083, EC 4.2.3.4). Catalysed by 3-dehydroquinate synthase: aroB (ABCW42_10400).
3) 3-Dehydroquinate <=> 3-Dehydroshikimate. 3-Dehydroquinate <=> 3-Dehydroshikimate + H2O (R03084, EC 4.2.1.10). Catalysed by 3-dehydroquinate dehydratase II: aroQ (ABCW42_17225).
4) 3-Dehydroshikimate <=> Shikimate. Shikimate + NADP+ <=> 3-Dehydroshikimate + NADPH + H+ (R02413, EC 1.1.1.25). Catalysed by shikimate dehydrogenase: ABCW42_15170, ABCW42_20855.
5) Shikimate => Shikimate 3-phosphate. ATP + Shikimate <=> ADP + Shikimate 3-phosphate (R02412, EC 2.7.1.71). Catalysed by shikimate kinase: ABCW42_10395.
6) Shikimate 3-phosphate <=> 5-O-(1-Carboxyvinyl)-3-phosphoshikimate. Phosphoenolpyruvate + Shikimate 3-phosphate <=> Orthophosphate + 5-O-(1-Carboxyvinyl)-3-phosphoshikimate (R03460, EC 2.5.1.19). Catalysed by 3-phosphoshikimate 1-carboxyvinyltransferase: aroA (ABCW42_13870).
7) 5-O-(1-Carboxyvinyl)-3-phosphoshikimate => Chorismate. 5-O-(1-Carboxyvinyl)-3-phosphoshikimate <=> Chorismate + Orthophosphate (R01714, EC 4.2.3.5). Catalysed by chorismate synthase: aroC (ABCW42_10390).

Tryptophan biosynthesis, chorismate => tryptophan (module M00023, partly present):
1) Chorismate => Anthranilate. Chorismate + Ammonia <=> Anthranilate + Pyruvate + H2O (R00985, EC 4.1.3.27). Catalysed by anthranilate synthase component I: ABCW42_08605. Alternatively: Chorismate + L-Glutamine <=> Anthranilate + Pyruvate + L-Glutamate (R00986, EC 4.1.3.27). Catalysed by anthranilate synthase component I: ABCW42_08605.
2) Anthranilate <=> N-(5-Phospho-D-ribosyl)anthranilate. N-(5-Phospho-D-ribosyl)anthranilate + Diphosphate <=> Anthranilate + 5-Phospho-alpha-D-ribose 1-diphosphate (R01073, EC 2.4.2.18). Catalysed by anthranilate phosphoribosyltransferase: trpD (ABCW42_11195).
3) N-(5-Phospho-D-ribosyl)anthranilate <=> 1-(2-Carboxyphenylamino)-1-deoxy-D-ribulose 5-phosphate (R03509, EC 5.3.1.24). Catalysed by phosphoribosylanthranilate isomerase: ABCW42_17965; phosphoribosyl isomerase A: priA (ABCW42_07405).
4) 1-(2-Carboxyphenylamino)-1-deoxy-D-ribulose 5-phosphate <=> Indoleglycerol phosphate. 1-(2-Carboxyphenylamino)-1-deoxy-D-ribulose 5-phosphate <=> Indoleglycerol phosphate + CO2 + H2O (R03508, EC 4.1.1.48). Catalysed by indole-3-glycerol phosphate synthase: trpC (ABCW42_08620).
5) Indoleglycerol phosphate <=> L-Tryptophan. L-Serine + Indoleglycerol phosphate <=> L-Tryptophan + D-Glyceraldehyde 3-phosphate + H2O (R02722, EC 4.2.1.20). Catalysed by tryptophan synthase alpha chain: trpA (ABCW42_08630); tryptophan synthase beta chain: trpB (ABCW42_08625).

Phenylalanine biosynthesis, chorismate => phenylpyruvate => phenylalanine (module M00024, partly present):
1) Chorismate <=> Prephenate (R01715, EC 5.4.99.5). Catalysed by chorismate mutase: ABCW42_14205.
2) Prephenate => Phenylpyruvate. Prephenate <=> Phenylpyruvate + H2O + CO2 (R01373, EC 4.2.1.51). Catalysed by prephenate dehydratase: pheA (ABCW42_00315), ABCW42_12250.
3) Phenylpyruvate <=> L-Phenylalanine. L-Phenylalanine + 2-Oxoglutarate <=> Phenylpyruvate + L-Glutamate (R00694, EC 2.6.1.1, 2.6.1.9). Catalysed by aspartate aminotransferase: ABCW42_07180, ABCW42_15700, ABCW42_19595; histidinol-phosphate aminotransferase: ABCW42_07385, hisC (ABCW42_16735), ABCW42_19515.

Tyrosine biosynthesis, chorismate => HPP => tyrosine (module M00025, partly present):
1) Chorismate <=> Prephenate. Reaction R01715 (ABCW42_14205), as in step 1 of module M00024.
2) Prephenate <=> 3-(4-Hydroxyphenyl)pyruvate. Prephenate + NAD+ <=> 3-(4-Hydroxyphenyl)pyruvate + CO2 + NADH + H+ (R01728, EC 1.3.1.12). Catalysed by prephenate dehydrogenase: ABCW42_07725.
3) 3-(4-Hydroxyphenyl)pyruvate <=> L-Tyrosine. L-Tyrosine + 2-Oxoglutarate <=> 3-(4-Hydroxyphenyl)pyruvate + L-Glutamate (R00734, EC 2.6.1.1, 2.6.1.9). Catalysed by aspartate aminotransferase: ABCW42_07180, ABCW42_15700, ABCW42_19595; histidinol-phosphate aminotransferase: ABCW42_07385, hisC, ABCW42_19515.

Further reactions:
* L-Arogenate => L-Phenylalanine. L-Arogenate <=> L-Phenylalanine + H2O + CO2 (R00691, EC 4.2.1.51). Catalysed by prephenate dehydratase: pheA, ABCW42_12250.
* 3-Dehydroshikimate => 3,4-Dihydroxybenzoate. 3-Dehydroshikimate <=> 3,4-Dihydroxybenzoate + H2O (R01627, EC 4.2.1.118). Catalysed by 3-dehydroshikimate dehydratase: ABCW42_19925.
* Shikimate <=> 3-Dehydroshikimate. Shikimate + NAD+ <=> 3-Dehydroshikimate + NADH + H+ (R06847, EC 1.1.1.24). Catalysed by quinate/shikimate dehydrogenase (NAD+): ABCW42_19930.
* Indoleglycerol phosphate <=> Indole. Indoleglycerol phosphate <=> Indole + D-Glyceraldehyde 3-phosphate (R02340, EC 4.2.1.20). Catalysed by tryptophan synthase alpha chain: trpA; tryptophan synthase beta chain: trpB.
* Indole => L-Tryptophan. L-Serine + Indole <=> L-Tryptophan + H2O (R00674, EC 4.2.1.20). Catalysed by tryptophan synthase alpha chain: trpA; tryptophan synthase beta chain: trpB.
* Quinate <=> 3-Dehydroquinate. Quinate + NAD+ <=> 3-Dehydroquinate + NADH + H+ (R01872, EC 1.1.1.24). Catalysed by quinate/shikimate dehydrogenase (NAD+): ABCW42_19930.

Modules complete in this genome:
* Shikimate pathway, phosphoenolpyruvate + erythrose-4P => chorismate (M00022)
